Lactobacillus delbrueckii subsp. bulgaricus PB2003/044-T3-4 (Tjmoutinho/Lactobacillus): Nicotinate and nicotinamide metabolism
Organism: Lactobacillus delbrueckii subsp. bulgaricus
10 reactions and 8 genes.
The model file names no subsystems; reactions are grouped by the subsystem or pathway that their identifiers have in BiGG, VMH, KEGG or MetaCyc, so a group may be only a fragment of its pathway.

1. Nicotinamide amidohydrolase (rxn00938_c), EC 3.5.1.19, 3.5.1.4
   H2O + Nicotinamide → NH3 + Niacin  (cytosol)
   Genes: 784613_._4_._peg_._1439

2. Nicotinate D-ribonucleotide:diphosphate phosphoribosyltransferase (rxn01265_c), EC 2.4.2.11
   PPi + Nicotinate ribonucleotide ⇌ PRPP + Niacin  (cytosol)
   Genes: 784613_._4_._peg_._1440

3. Nicotinate-nucleotide:pyrophosphate phosphoribosyltransferase (carboxylating) (rxn02402_c), EC 2.4.2.19
   H+ + PRPP + Quinolinate → CO2 + PPi + Nicotinate ribonucleotide  (cytosol)
   Genes: 784613_._4_._peg_._798

4. Nicotinate D-ribonucleotide phosphohydrolase (rxn02400_c), EC 3.1.3.5
   H2O + Nicotinate ribonucleotide → Phosphate + Nicotinate D-ribonucleoside  (cytosol)
   Genes: 784613_._4_._peg_._525

5. ATP:nicotinamide-nucleotide adenylyltransferase (rxn02155_c), EC 2.7.7.1, 2.7.7.18
   ATP + Nicotinate ribonucleotide ⇌ PPi + Deamido-NAD  (cytosol)
   Genes: 784613_._4_._peg_._1856 or 784613_._4_._peg_._1856

6. deamido-NAD+:ammonia ligase (AMP-forming) (rxn00138_c), EC 6.3.1.5, 6.3.5.1
   ATP + NH3 + Deamido-NAD → NAD + PPi + AMP + 2 H+  (cytosol)
   Genes: 784613_._4_._peg_._809

7. ATP:NAD+ 2'-phosphotransferase (rxn00077_c), EC 2.7.1.23
   ATP + NAD ⇌ NADP + ADP + H+  (cytosol)
   Genes: 784613_._4_._peg_._1461

8. Nicotinamide ribonucleotide phosphohydrolase (rxn01670_c), EC 3.1.3.5
   H2O + Nicotinamide ribonucleotide → Phosphate + N-Ribosylnicotinamide  (cytosol)
   Genes: 784613_._4_._peg_._525

9. ATP:N-ribosylnicotinamide 5'-phosphotransferase (rxn01671_c), EC 2.7.1.22
   ATP + N-Ribosylnicotinamide ⇌ ADP + H+ + Nicotinamide ribonucleotide  (cytosol)
   Genes: 784613_._4_._peg_._1317

10. ATP:nicotinamide-nucleotide adenylyltransferase (rxn00105_c), EC 2.7.7.1, 2.7.7.18
   ATP + Nicotinamide ribonucleotide ⇌ NAD + PPi  (cytosol)
   Genes: 784613_._4_._peg_._1856